Lactobacillus helveticus CIRM-BIA 951 (Tjmoutinho/Lactobacillus): Reactions with no subsystem (part 1 of 2)
Organism: Lactobacillus helveticus
276 reactions and 193 genes.

1. N-Acyl-L-aspartate amidohydrolase (rxn00390_c), EC 3.5.1.15
   H2O + N-Acyl-L-aspartate <-> L-Aspartate + Carboxylic acid  (cytosol)
   Genes: 1226334_._3_._peg_._582

2. aminopeptidase (rxn12637_c), EC 3.4.13.18
   H2O + gly-asp-L <-> Glycine + L-Aspartate  (cytosol)
   Genes: 1226334_._3_._peg_._441 or 1226334_._3_._peg_._2062

3. Gly-Phe aminopeptidase (rxn12846_c), EC 3.4.11.2
   H2O + Gly-Phe <-> Glycine + L-Phenylalanine  (cytosol)
   Genes: 1226334_._3_._peg_._441 or 1226334_._3_._peg_._2062

4. aminopeptidase (rxn12641_c), EC 3.4.13.18
   H2O + L-alanylglycine <-> Glycine + L-Alanine  (cytosol)
   Genes: 1226334_._3_._peg_._441 or 1226334_._3_._peg_._2062

5. Gly-Try aminopeptidase (rxn12847_c), EC 3.4.11.2
   H2O + Gly-Tyr <-> Glycine + L-Tyrosine  (cytosol)
   Genes: 1226334_._3_._peg_._441 or 1226334_._3_._peg_._2062

6. aminopeptidase (rxn12646_c), EC 3.4.13.18
   H2O + Gly-Gln <-> Glycine + L-Glutamine  (cytosol)
   Genes: 1226334_._3_._peg_._441 or 1226334_._3_._peg_._2062

7. Gly-Cys aminopeptidase (rxn12844_c), EC 3.4.11.2
   H2O + Gly-Cys <-> Glycine + L-Cysteine  (cytosol)
   Genes: 1226334_._3_._peg_._441 or 1226334_._3_._peg_._2062

8. methionyl aminopeptidase (rxn12634_c)
   H2O + gly-glu-L <-> L-Glutamate + Glycine  (cytosol)
   Genes: 1226334_._3_._peg_._441 or 1226334_._3_._peg_._2062

9. 10-Formyltetrahydrofolate:L-glutamate ligase (ADP-forming) (rxn01210_c), EC 6.3.2.12, 6.3.2.17
   ATP + L-Glutamate + 10-Formyltetrahydrofolate -> ADP + Phosphate + H+ + 10-Formyl-THF-L-glutamate  (cytosol)
   Genes: (1226334_._3_._peg_._1158 or 1226334_._3_._peg_._244) and (1226334_._3_._peg_._1158 or 1226334_._3_._peg_._244)

10. methionyl aminopeptidase (rxn12640_c)
   H2O + ala-L-glu-L <-> L-Glutamate + L-Alanine  (cytosol)
   Genes: 1226334_._3_._peg_._441 or 1226334_._3_._peg_._2062

11. 4-Hydroxy-L-glutamate:2-oxoglutarate aminotransferase (rxn02339_c), EC 2.6.1.23
   2-Oxoglutarate + 4-Hydroxy-L-glutamate <-> L-Glutamate + 4-Hydroxy-2-oxoglutarate  (cytosol)
   Genes: 1226334_._3_._peg_._598

12. ATP:L-glutamate 1-phosphotransferase (rxn00181_c), EC 2.7.2.13
   ATP + L-Glutamate + H+ <-> ADP + L-Glutamyl 1-phosphate  (cytosol)
   Genes: 1226334_._3_._peg_._632

13. GramPositiveBiomass auto biomass (bio1)
   41.2914 ATP + 0.00793966 NAD + 0.00793966 NADP + 0.00793966 CoA + 0.00793966 FAD + 0.00793966 Pyridoxal phosphate + 0.00793966 S-Adenosyl-L-methionine + 0.261005 L-Glutamate + 0.00793966 Heme + 0.00793966 Mn2+ + 0.409331 Glycine + 0.00793966 Zn2+ + 0.267561 L-Alanine + 0.0424026 GTP + 0.323695 L-Lysine + 0.148326 L-Aspartate + 0.00793966 GSH + 0.00793966 Sulfate + 0.193398 L-Arginine + 0.0261242 CTP + 0.261005 L-Glutamine + 0.216753 L-Serine + 0.00793966 TPP + 0.00793966 Cu2+ + 0.113498 L-Methionine + 0.0282247 UTP + 0.00793966 Ca2+ + 0.0544956 L-Tryptophan + 0.176189 L-Phenylalanine + 41.257 H+ + 0.11104 L-Tyrosine + 0.056954 L-Cysteine + 0.00793966 Tetrahydrofolate + 0.00793966 Cl- + 0.34746 L-Leucine + 0.0170401 dATP + 0.00793966 Putrescine + 0.0819482 L-Histidine + 0.161028 L-Proline + 0.148326 L-Asparagine + 0.00793966 Co2+ + 0.307716 L-Valine + 0.186842 L-Threonine + 0.00793966 Calomide + 0.00793966 10-Formyltetrahydrofolate + 0.00793966 K+ + 0.00793966 Riboflavin + 0.00983702 dGTP + 0.00793966 Mg + 0.00793966 Spermidine + 0.270429 L-Isoleucine + 0.00793966 5-Methyltetrahydrofolate + 0.00983702 dCTP + 0.0170401 TTP + 0.00793966 Siroheme + 0.00180606 Bactoprenyl diphosphate + 0.00793966 Fe2+ + 0.00793966 fe3 + 0.00180606 tcam + 0.00793966 ACP + 0.00793966 2-Demethylmenaquinone 8 + 0.00793966 Menaquinone 8 + 0.00858713 phosphatidylethanolamine dioctadecanoyl + 0.00858713 Phosphatidylglycerol dioctadecanoyl + 0.00793966 Ubiquinone-8 + 0.00180606 Peptidoglycan polymer (n subunits) + 0.00180606 glycerol teichoic acid (n=45), linked, unsubstituted + 0.00180606 glycerol teichoic acid (n=45), linked, D-ala substituted + 0.00180606 glycerol teichoic acid (n=45), linked, glucose substituted + 0.00858713 Diisoheptadecanoylphosphatidylethanolamine + 0.00858713 Dianteisoheptadecanoylphosphatidylethanolamine + 0.00858713 Diisoheptadecanoylphosphatidylglycerol + 0.00858713 Dianteisoheptadecanoylphosphatidylglycerol + 0.00180606 Stearoyllipoteichoic acid (n=24), linked, unsubstituted + 0.00180606 Isoheptadecanoyllipoteichoic acid (n=24), linked, unsubstituted + 0.00180606 Anteisoheptadecanoyllipoteichoic acid (n=24), linked, unsubstituted + 0.00180606 Stearoyllipoteichoic acid (n=24), linked, glucose substituted + 0.00180606 Isoheptadecanoyllipoteichoic acid (n=24), linked, glucose substituted + 0.00180606 Anteisoheptadecanoyllipoteichoic acid (n=24), linked, glucose substituted + 0.00180606 Stearoyllipoteichoic acid (n=24), linked, N-acetyl-D-glucosamine + 0.00180606 Isoheptadecanoyllipoteichoic acid (n=24), linked, N-acetyl-D-glucosamine + 0.00180606 Anteisoheptadecanoyllipoteichoic acid (n=24), linked, N-acetyl-D-glucosamine + 0.00180606 Stearoyllipoteichoic acid (n=24), linked, D-alanine substituted + 0.00180606 Isoheptadecanoyllipoteichoic acid (n=24), linked, D-alanine substituted + 0.00180606 Anteisoheptadecanoyllipoteichoic acid (n=24), linked, D-alanine substituted + 0.00858713 Stearoylcardiolipin (B. subtilis) + 0.00858713 Isoheptadecanoylcardiolipin (B. subtilis) + 0.00858713 Anteisoheptadecanoylcardiolipin (B. subtilis) + Protein biosynthesis + DNA replication + RNA transcription -> 45.354 H2O + 41.257 ADP + 41.2491 Phosphate + 0.1849 PPi + 0.00793966 Dimethylbenzimidazole + 0.00793966 Cobinamide + Biomass + 0.00793966 apo-ACP + 0.00722423 Peptidoglycan polymer (n-1 subunits)  (cytosol)

14. Peptidoglycan subunit synthesis (rxn10199_c)
   Undecaprenyl-diphospho-N-acetylmuramoyl--N-acetylglucosamine-L-ala-D-glu-meso-2-6-diaminopimeloyl-D-ala-D-ala + Peptidoglycan polymer (n-1 subunits) <-> Bactoprenyl diphosphate + Peptidoglycan polymer (n subunits)  (cytosol)
   Genes: 1226334_._3_._peg_._1922 or 1226334_._3_._peg_._761

15. Teichoic acid (unsubstituted) export (rxn10194_c), EC 3.6.3.40
   Prenol-45n teichoic acid + Peptidoglycan polymer (n-1 subunits) -> H+ + Undecaprenylphosphate + glycerol teichoic acid (n=45), linked, unsubstituted  (cytosol)

16. Teichoic acid (D-alanine substituted) export (rxn10196_c), EC 3.6.3.40
   Prenol-45n teichoic acid-alanine substituted + Peptidoglycan polymer (n-1 subunits) -> H+ + Undecaprenylphosphate + glycerol teichoic acid (n=45), linked, D-ala substituted  (cytosol)

17. Teichoic acid (glucose substituted) export (rxn10195_c), EC 3.6.3.40
   Prenol-45n teichoic acid-glucose substituted + Peptidoglycan polymer (n-1 subunits) -> H+ + Undecaprenylphosphate + glycerol teichoic acid (n=45), linked, glucose substituted  (cytosol)

18. methionyl aminopeptidase (rxn12644_c)
   H2O + ala-L-Thr-L <-> L-Alanine + L-Threonine  (cytosol)
   Genes: 1226334_._3_._peg_._441 or 1226334_._3_._peg_._2062

19. aminopeptidase (rxn12639_c), EC 3.4.13.18
   H2O + Ala-Gln <-> L-Alanine + L-Glutamine  (cytosol)
   Genes: 1226334_._3_._peg_._441 or 1226334_._3_._peg_._2062

20. aminopeptidase (rxn12633_c), EC 3.4.13.18
   H2O + ala-L-asp-L <-> L-Alanine + L-Aspartate  (cytosol)
   Genes: 1226334_._3_._peg_._441 or 1226334_._3_._peg_._2062

21. aminopeptidase (rxn12642_c), EC 3.4.13.18
   H2O + Ala-His <-> L-Alanine + L-Histidine  (cytosol)
   Genes: 1226334_._3_._peg_._441 or 1226334_._3_._peg_._2062

22. methionyl aminopeptidase (rxn12636_c)
   H2O + H+ + met-L-ala-L <-> L-Alanine + L-Methionine  (cytosol)
   Genes: 1226334_._3_._peg_._441 or 1226334_._3_._peg_._2062

23. aminopeptidase (rxn12635_c), EC 3.4.13.18
   H2O + Gly-Met <-> Glycine + L-Methionine  (cytosol)
   Genes: 1226334_._3_._peg_._441 or 1226334_._3_._peg_._2062

24. Gly-Leu aminopeptidase (rxn12845_c), EC 3.4.11.2
   H2O + Gly-Leu <-> Glycine + L-Leucine  (cytosol)
   Genes: 1226334_._3_._peg_._441 or 1226334_._3_._peg_._2062

25. Glycodeoxycholate amidohydrolase (rxn03094_c), EC 3.5.1.24
   H2O + Glycodeoxycholate <-> Glycine + Deoxycholate  (cytosol)
   Genes: 1226334_._3_._peg_._13

26. methionyl aminopeptidase (rxn12645_c)
   H2O + gly-asn-L <-> Glycine + L-Asparagine  (cytosol)
   Genes: 1226334_._3_._peg_._441 or 1226334_._3_._peg_._2062

27. Taurodeoxycholate amidohydrolase (rxn03095_c), EC 3.5.1.24
   H2O + Taurodeoxycholate <-> Taurine + Deoxycholate  (cytosol)
   Genes: 1226334_._3_._peg_._13

28. thiazole phosphate synthesis (rxn09310_c)
   ATP + L-Tyrosine + L-Cysteine + 1-deoxy-D-xylulose5-phosphate -> H2O + CO2 + PPi + AMP + L-Alanine + 2 H+ + 4-Methyl-5--2-phosphoethyl-thiazole + 4-Hydroxy-benzylalcohol  (cytosol)
   Genes: 1226334_._3_._peg_._1186

29. O-Acylcarnitine acylhydrolase (rxn06062_c), EC 3.1.1.28
   H2O + O-Acylcarnitine <-> Carboxylic acid + H+ + Carnitine  (cytosol)
   Genes: 1226334_._3_._peg_._325

30. rxn07056 (rxn07056_c), EC 3.5.1.1, 3.5.1.12, 3.5.1.19
   H2O + Amide <-> NH3 + Carboxylic acid  (cytosol)
   Genes: 1226334_._3_._peg_._2010 or 1226334_._3_._peg_._2011

31. isohexadecanoyl-lipoteichoic acid synthesis (n=24), linked, unsubstituted (rxn10297_c), EC 2.7.8.12
   24 CDPglycerol + Diglucosyl-1,2 diisohexadecanoylglycerol <-> 24 CMP + 24 H+ + Isohexadecanoyllipoteichoic acid (n=24), linked, unsubstituted  (cytosol)
   Genes: 1226334_._3_._peg_._17

32. isohexadecanoyl-lipoteichoic acid synthesis (n=24), unlinked, D-alanine substituted (rxn10324_c)
   24 ATP + 24 D-Alanine + Isohexadecanoyllipoteichoic acid (n=24), linked, unsubstituted -> 24 PPi + 24 AMP + 48 H+ + Isohexadecanoyllipoteichoic acid (n=24), linked, D-alanine substituted  (cytosol)
   Genes: 1226334_._3_._peg_._957

33. isohexadecanoyl-lipoteichoic acid synthesis (n=24), linked, glucose substituted (rxn10306_c), EC 2.4.1.52
   24 UDP-glucose + Isohexadecanoyllipoteichoic acid (n=24), linked, unsubstituted <-> 24 UDP + Isohexadecanoyllipoteichoic acid (n=24), linked, glucose substituted  (cytosol)
   Genes: 1226334_._3_._peg_._1564

34. (S,S)-Butane-2,3-diol:NAD+ oxidoreductase (rxn02632_c)
   NAD + (S,S)-2,3-Butanediol <-> NADH + H+ + (S)-Acetoin  (cytosol)
   Genes: 1226334_._3_._peg_._711

35. [Acyl-carrier-protein] acetyltransferase (rxn05457_c)
   CoA + Myristoyl-ACP <-> Myristoyl-CoA + ACP  (cytosol)
   Genes: 1226334_._3_._peg_._373

36. stearyl-ACP:[acyl-carrier-protein] transferase (rxn05459_c), EC 2.3.1.3
   CoA + H+ + Octodecanoyl-ACP <-> strcoa + ACP  (cytosol)
   Genes: 1226334_._3_._peg_._373

37. 13-methyl-tetra-decanoyl-ACP:[acyl-carrier-protein] transferase (rxn05453_c), EC 2.3.1.0
   CoA + 2 H+ + 13-methyl-tetra-decanoyl-ACP <-> fa3coa + ACP  (cytosol)
   Genes: 1226334_._3_._peg_._373

38. 2-methylbutanoyl-CoA:[acyl-carrier-protein] transferase (rxn05358_c), EC 2.3.1.0
   2-Methylbutyryl-CoA + ACP <-> CoA + H+ + 2-methylbutyryl-ACP  (cytosol)
   Genes: 1226334_._3_._peg_._373

39. 4-methyl-3-oxo-hexanoyl-ACP:malonyl-[acyl-carrier-protein] C-acyltransferase (decarboxylating) (rxn05359_c), EC 2.3.1.0
   Malonyl-acyl-carrierprotein- + 2-methylbutyryl-ACP -> CO2 + ACP + 4-methyl-3-oxo-hexanoyl-ACP  (cytosol)
   Genes: 1226334_._3_._peg_._371 and 1226334_._3_._peg_._375

40. 2-methylpropionyl-CoA:[acyl-carrier-protein] transferase (rxn05408_c), EC 2.3.1.0
   Isobutyryl-CoA + ACP <-> CoA + H+ + isobutyryl-ACP  (cytosol)
   Genes: 1226334_._3_._peg_._373

41. 2-methylpropionyl-ACP:malonyl-[acyl-carrier-protein] C-acyltransferase (decarboxylating) (rxn05409_c), EC 2.3.1.0
   Malonyl-acyl-carrierprotein- + isobutyryl-ACP -> CO2 + ACP + 4-methyl-3-oxo-pentanoyl-ACP  (cytosol)
   Genes: 1226334_._3_._peg_._371 and 1226334_._3_._peg_._375

42. 14-methyl-hexa-decanoyl-ACP:[acyl-carrier-protein] transferase (rxn05452_c), EC 2.3.1.0
   CoA + 2 H+ + 14-methyl-hexa-decanoyl-ACP <-> fa12coa + ACP  (cytosol)
   Genes: 1226334_._3_._peg_._373

43. anteisoheptadecanoyl-glycerol-3-phosphate O-acyltransferase (rxn10206_c), EC 2.3.1.15
   Glycerol-3-phosphate + fa12coa -> CoA + 1-anteisoheptadecanoyl-sn-glycerol 3-phosphate  (cytosol)

44. anteisoheptadecanoyl-1-acylglycerol-3-phosphate O-acyltransferase (rxn10215_c), EC 2.3.1.51
   fa12coa + 1-anteisoheptadecanoyl-sn-glycerol 3-phosphate -> CoA + H+ + 1,2-dianteisoheptadecanoyl-sn-glycerol 3-phosphate  (cytosol)

45. anteisoheptadecanoyl-phosphatidate cytidylyltransferase (rxn10221_c), EC 2.7.7.41
   CTP + 1,2-dianteisoheptadecanoyl-sn-glycerol 3-phosphate <-> PPi + H+ + CDP-1,2-dianteisoheptadecanoylglycerol  (cytosol)
   Genes: 1226334_._3_._peg_._88

46. anteisoheptadecanoyl-CDPdiacylglycerol:sn-glycerol-3-phosphate 3-phosphatidyltransferase (rxn10260_c), EC 2.7.8.5
   Glycerol-3-phosphate + CDP-1,2-dianteisoheptadecanoylglycerol <-> CMP + Dianteisoheptadecanoylphosphatidylglycerophosphate  (cytosol)
   Genes: 1226334_._3_._peg_._1965

47. anteisoheptadecanoyl-Phosphatidylglycerophosphate phosphohydrolase (rxn10266_c), EC 3.1.3.27
   H2O + Dianteisoheptadecanoylphosphatidylglycerophosphate -> Phosphate + H+ + Dianteisoheptadecanoylphosphatidylglycerol  (cytosol)

48. anteisoheptadecanoyl-cardiolipin synthase (rxn10338_c)
   2 Dianteisoheptadecanoylphosphatidylglycerol -> Glycerol + Anteisoheptadecanoylcardiolipin (B. subtilis)  (cytosol)

49. Glycerophosphodiester phosphodiesterase (Glycerophosphoglycerol) (rxn08669_c), EC 3.1.4.46
   H2O + Glycerophosphoglycerol <-> H+ + Glycerol-3-phosphate + Glycerol  (cytosol)
   Genes: 1226334_._3_._peg_._1143 or 1226334_._3_._peg_._1392 or 1226334_._3_._peg_._450 or 1226334_._3_._peg_._453

50. isopentadecanoyl-CDPdiacylglycerol:sn-glycerol-3-phosphate 3-phosphatidyltransferase (rxn10262_c), EC 2.7.8.5
   Glycerol-3-phosphate + CDP-1,2-diisopentadecanoylglycerol <-> CMP + Diisopentadecanoylphosphatidylglycerophosphate  (cytosol)
   Genes: 1226334_._3_._peg_._1965

51. anteisopentadecanoyl-CDPdiacylglycerol:sn-glycerol-3-phosphate 3-phosphatidyltransferase (rxn10263_c), EC 2.7.8.5
   Glycerol-3-phosphate + CDP-1,2-dianteisopentadecanoylglycerol <-> CMP + Dianteisopentadecanoylphosphatidylglycerophosphate  (cytosol)
   Genes: 1226334_._3_._peg_._1965

52. Phosphatidylglycerol synthase (n-C16:0) (rxn09111_c), EC 2.7.8.5
   Glycerol-3-phosphate + CDP-1,2-dihexadecanoylglycerol <-> CMP + Phosphatidylglycerophosphate dihexadecanoyl  (cytosol)
   Genes: 1226334_._3_._peg_._1965

53. Phosphatidylglycerol synthase (n-C18:1) (rxn09114_c), EC 2.7.8.5
   Glycerol-3-phosphate + CDP-1,2-dioctadec-11-enoylglycerol <-> CMP + Phosphatidylglycerophosphate dioctadec-11-enoyl  (cytosol)
   Genes: 1226334_._3_._peg_._1965

54. isohexadecanoyl-CDPdiacylglycerol:sn-glycerol-3-phosphate 3-phosphatidyltransferase (rxn10264_c), EC 2.7.8.5
   Glycerol-3-phosphate + CDP-1,2-diisohexadecanoylglycerol <-> CMP + Diisohexadecanoylphosphatidylglycerophosphate  (cytosol)
   Genes: 1226334_._3_._peg_._1965

55. Phosphatidylglycerol synthase (n-C18:0) (rxn09113_c), EC 2.7.8.5
   Glycerol-3-phosphate + CDP-1,2-dioctadecanoylglycerol <-> CMP + Phosphatidylglycerophosphate dioctadecanoyl  (cytosol)
   Genes: 1226334_._3_._peg_._1965

56. Phosphatidylglycerol synthase (n-C14:1) (rxn09110_c), EC 2.7.8.5
   Glycerol-3-phosphate + CDP-1,2-ditetradec-7-enoylglycerol <-> CMP + Phosphatidylglycerophosphate ditetradec-7-enoyl  (cytosol)
   Genes: 1226334_._3_._peg_._1965

57. Phosphatidylglycerol synthase (n-C14:0) (rxn09109_c), EC 2.7.8.5
   Glycerol-3-phosphate + CDP-1,2-ditetradecanoylglycerol <-> CMP + Phosphatidylglycerophosphate ditetradecanoyl  (cytosol)
   Genes: 1226334_._3_._peg_._1965

58. isoheptadecanoyl-CDPdiacylglycerol:sn-glycerol-3-phosphate 3-phosphatidyltransferase (rxn10259_c), EC 2.7.8.5
   Glycerol-3-phosphate + CDP-1,2-diisoheptadecanoylglycerol <-> CMP + Diisoheptadecanoylphosphatidylglycerophosphate  (cytosol)
   Genes: 1226334_._3_._peg_._1965

59. isoheptadecanoyl-Phosphatidylglycerophosphate phosphohydrolase (rxn10265_c), EC 3.1.3.27
   H2O + Diisoheptadecanoylphosphatidylglycerophosphate -> Phosphate + H+ + Diisoheptadecanoylphosphatidylglycerol  (cytosol)

60. isoheptadecanoyl-cardiolipin synthase (rxn10337_c)
   2 Diisoheptadecanoylphosphatidylglycerol -> Glycerol + Isoheptadecanoylcardiolipin (B. subtilis)  (cytosol)

61. isotetradecanoyl-CDPdiacylglycerol:sn-glycerol-3-phosphate 3-phosphatidyltransferase (rxn10261_c), EC 2.7.8.5
   Glycerol-3-phosphate + CDP-1,2-diisotetradecanoylglycerol <-> CMP + Diisotetradecanoylphosphatidylglycerophosphate  (cytosol)
   Genes: 1226334_._3_._peg_._1965

62. Phosphatidylglycerol synthase (n-C12:0) (rxn09108_c), EC 2.7.8.5
   Glycerol-3-phosphate + CDP-1,2-didodecanoylglycerol <-> CMP + Phosphatidylglycerophosphate didodecanoyl  (cytosol)
   Genes: 1226334_._3_._peg_._1965

63. Phosphatidylglycerol synthase (n-C16:1) (rxn09112_c), EC 2.7.8.5
   Glycerol-3-phosphate + CDP-1,2-dihexadec-9-enoylglycerol <-> CMP + Phosphatidylglycerophosphate dihexadec-9-enoyl  (cytosol)
   Genes: 1226334_._3_._peg_._1965

64. isoheptadecanoyl-glycerol-3-phosphate O-acyltransferase (rxn10205_c), EC 2.3.1.15
   Glycerol-3-phosphate + fa11coa -> CoA + 1-isoheptadecanoyl-sn-glycerol 3-phosphate  (cytosol)

65. isoheptadecanoyl-1-acylglycerol-3-phosphate O-acyltransferase (rxn10214_c), EC 2.3.1.51
   fa11coa + 1-isoheptadecanoyl-sn-glycerol 3-phosphate -> CoA + H+ + 1,2-diisoheptadecanoyl-sn-glycerol 3-phosphate  (cytosol)

66. isoheptadecanoyl-phosphatidate cytidylyltransferase (rxn10220_c), EC 2.7.7.41
   CTP + 1,2-diisoheptadecanoyl-sn-glycerol 3-phosphate <-> PPi + H+ + CDP-1,2-diisoheptadecanoylglycerol  (cytosol)
   Genes: 1226334_._3_._peg_._88

67. isoheptadecanoyl-CDPdiacylglycerol-serine O-phosphatidyltransferase (rxn10226_c), EC 2.7.8.8
   L-Serine + CDP-1,2-diisoheptadecanoylglycerol -> CMP + 2 H+ + Diisoheptadecanoylphosphatidylserine  (cytosol)

68. isoheptadecanoyl-phosphatidylserine decarboxylase (rxn10232_c), EC 4.1.1.65
   2 H+ + Diisoheptadecanoylphosphatidylserine -> CO2 + Diisoheptadecanoylphosphatidylethanolamine  (cytosol)

69. isoheptadecanoyl-Diacylglycerol kinase (rxn10253_c), EC 2.7.1.107
   ADP + 1,2-diisoheptadecanoyl-sn-glycerol 3-phosphate -> ATP + 1,2-Diisoheptadecanoyl-sn-glycerol  (cytosol)

70. isoheptadecanoyl-UDP-glucosyltransferase (monoglucosyl) (rxn10283_c)
   UDP-glucose + 1,2-Diisoheptadecanoyl-sn-glycerol -> UDP + Monoglucosyl-1,2 diisoheptadecanoylglycerol  (cytosol)

71. isoheptadecanoyl-UDP-glucosyltransferase (diglucosyl) (rxn10274_c)
   UDP-glucose + Monoglucosyl-1,2 diisoheptadecanoylglycerol -> UDP + Diglucosyl-1,2 diisoheptadecanoylglycerol  (cytosol)

72. isoheptadecanoyl-lipoteichoic acid synthesis (n=24), linked, unsubstituted (rxn10292_c), EC 2.7.8.12
   24 CDPglycerol + Diglucosyl-1,2 diisoheptadecanoylglycerol <-> 24 CMP + 24 H+ + Isoheptadecanoyllipoteichoic acid (n=24), linked, unsubstituted  (cytosol)
   Genes: 1226334_._3_._peg_._17

73. isoheptadecanoyl-lipoteichoic acid synthesis (n=24), linked, glucose substituted (rxn10301_c), EC 2.4.1.52
   24 UDP-glucose + Isoheptadecanoyllipoteichoic acid (n=24), linked, unsubstituted <-> 24 UDP + Isoheptadecanoyllipoteichoic acid (n=24), linked, glucose substituted  (cytosol)
   Genes: 1226334_._3_._peg_._1564

74. isoheptadecanoyl-lipoteichoic acid synthesis (n=24), unlinked, D-alanine substituted (rxn10319_c)
   24 ATP + 24 D-Alanine + Isoheptadecanoyllipoteichoic acid (n=24), linked, unsubstituted -> 24 PPi + 24 AMP + 48 H+ + Isoheptadecanoyllipoteichoic acid (n=24), linked, D-alanine substituted  (cytosol)
   Genes: 1226334_._3_._peg_._957

75. isoheptadecanoyl-lipoteichoic acid synthesis (n=24), linked, N-acetylglucosamine substituted (rxn10310_c), EC 2.7.8.-
   24 UDP-N-acetylglucosamine + Isoheptadecanoyllipoteichoic acid (n=24), linked, unsubstituted -> 24 UDP + Isoheptadecanoyllipoteichoic acid (n=24), linked, N-acetyl-D-glucosamine  (cytosol)

76. Lysophospholipase L2 (2-acylglycerophosphotidate, n-C18:0) (rxn08822_c), EC 3.1.1.5
   2 H+ + Glycerol-3-phosphate + ocdca -> H2O + 2-octadecanoyl-sn-glycerol 3-phosphate  (cytosol)

77. Phospholipase A1 (phosphatidate, n-C18:0) (periplasm) (rxn09128_c), EC 3.1.1.32
   H+ + ocdca + 2-octadecanoyl-sn-glycerol 3-phosphate -> H2O + 1,2-dioctadecanoyl-sn-glycerol 3-phosphate  (cytosol)

78. CDP-diacylglycerol synthetase (n-C18:0) (rxn08311_c), EC 2.7.7.41
   CTP + 1,2-dioctadecanoyl-sn-glycerol 3-phosphate <-> PPi + H+ + CDP-1,2-dioctadecanoylglycerol  (cytosol)
   Genes: 1226334_._3_._peg_._88

79. diacylglycerol kinase (n-C18:0) (rxn08299_c), EC 2.7.1.107
   ADP + 1,2-dioctadecanoyl-sn-glycerol 3-phosphate -> ATP + 1,2-Diacyl-sn-glycerol dioctadecanoyl  (cytosol)

80. stearoyl-UDP-glucosyltransferase (monoglucosyl) (rxn10282_c)
   UDP-glucose + 1,2-Diacyl-sn-glycerol dioctadecanoyl -> UDP + Monoglucosyl-1,2 distearoylglycerol  (cytosol)

81. stearoyl-UDP-glucosyltransferase (diglucosyl) (rxn10273_c)
   UDP-glucose + Monoglucosyl-1,2 distearoylglycerol -> UDP + Diglucosyl-1,2 distearoylglycerol  (cytosol)

82. stearoyl-lipoteichoic acid synthesis (n=24), linked, unsubstituted (rxn10291_c), EC 2.7.8.12
   24 CDPglycerol + Diglucosyl-1,2 distearoylglycerol <-> 24 CMP + 24 H+ + Stearoyllipoteichoic acid (n=24), linked, unsubstituted  (cytosol)
   Genes: 1226334_._3_._peg_._17

83. stearoyl-lipoteichoic acid synthesis (n=24), linked, glucose substituted (rxn10300_c), EC 2.4.1.52
   24 UDP-glucose + Stearoyllipoteichoic acid (n=24), linked, unsubstituted <-> 24 UDP + Stearoyllipoteichoic acid (n=24), linked, glucose substituted  (cytosol)
   Genes: 1226334_._3_._peg_._1564

84. stearoyl-lipoteichoic acid synthesis (n=24), unlinked, D-alanine substituted (rxn10318_c)
   24 ATP + 24 D-Alanine + Stearoyllipoteichoic acid (n=24), linked, unsubstituted -> 24 PPi + 24 AMP + 48 H+ + Stearoyllipoteichoic acid (n=24), linked, D-alanine substituted  (cytosol)
   Genes: 1226334_._3_._peg_._957

85. stearoyl-lipoteichoic acid synthesis (n=24), linked, N-acetylglucosamine substituted (rxn10309_c), EC 2.7.8.-
   24 UDP-N-acetylglucosamine + Stearoyllipoteichoic acid (n=24), linked, unsubstituted -> 24 UDP + Stearoyllipoteichoic acid (n=24), linked, N-acetyl-D-glucosamine  (cytosol)

86. anteisoheptadecanoyl-CDPdiacylglycerol-serine O-phosphatidyltransferase (rxn10227_c), EC 2.7.8.8
   L-Serine + CDP-1,2-dianteisoheptadecanoylglycerol -> CMP + 2 H+ + Dianteisoheptadecanoylphosphatidylserine  (cytosol)

87. anteisoheptadecanoyl-phosphatidylserine decarboxylase (rxn10233_c), EC 4.1.1.65
   2 H+ + Dianteisoheptadecanoylphosphatidylserine -> CO2 + Dianteisoheptadecanoylphosphatidylethanolamine  (cytosol)

88. anteisoheptadecanoyl-Diacylglycerol kinase (rxn10254_c), EC 2.7.1.107
   ADP + 1,2-dianteisoheptadecanoyl-sn-glycerol 3-phosphate -> ATP + 1,2-Dianteisoheptadecanoyl-sn-glycerol  (cytosol)

89. anteisoheptadecanoyl-UDP-glucosyltransferase (monoglucosyl) (rxn10284_c)
   UDP-glucose + 1,2-Dianteisoheptadecanoyl-sn-glycerol -> UDP + Monoglucosyl-1,2 dianteisoheptadecanoylglycerol  (cytosol)

90. anteisoheptadecanoyl-UDP-glucosyltransferase (diglucosyl) (rxn10275_c)
   UDP-glucose + Monoglucosyl-1,2 dianteisoheptadecanoylglycerol -> UDP + Diglucosyl-1,2 dianteisoheptadecanoylglycerol  (cytosol)

91. anteisoheptadecanoyl-lipoteichoic acid synthesis (n=24), linked, unsubstituted (rxn10293_c), EC 2.7.8.12
   24 CDPglycerol + Diglucosyl-1,2 dianteisoheptadecanoylglycerol <-> 24 CMP + 24 H+ + Anteisoheptadecanoyllipoteichoic acid (n=24), linked, unsubstituted  (cytosol)
   Genes: 1226334_._3_._peg_._17

92. anteisoheptadecanoyl-lipoteichoic acid synthesis (n=24), linked, glucose substituted (rxn10302_c), EC 2.4.1.52
   24 UDP-glucose + Anteisoheptadecanoyllipoteichoic acid (n=24), linked, unsubstituted <-> 24 UDP + Anteisoheptadecanoyllipoteichoic acid (n=24), linked, glucose substituted  (cytosol)
   Genes: 1226334_._3_._peg_._1564

93. anteisoheptadecanoyl-lipoteichoic acid synthesis (n=24), unlinked, D-alanine substituted (rxn10320_c)
   24 ATP + 24 D-Alanine + Anteisoheptadecanoyllipoteichoic acid (n=24), linked, unsubstituted -> 24 PPi + 24 AMP + 48 H+ + Anteisoheptadecanoyllipoteichoic acid (n=24), linked, D-alanine substituted  (cytosol)
   Genes: 1226334_._3_._peg_._957

94. anteisoheptadecanoyl-lipoteichoic acid synthesis (n=24), linked, N-acetylglucosamine substituted (rxn10311_c), EC 2.7.8.-
   24 UDP-N-acetylglucosamine + Anteisoheptadecanoyllipoteichoic acid (n=24), linked, unsubstituted -> 24 UDP + Anteisoheptadecanoyllipoteichoic acid (n=24), linked, N-acetyl-D-glucosamine  (cytosol)

95. 12-methyl-tetra-decanoyl-ACP:[acyl-carrier-protein] transferase (rxn05451_c), EC 2.3.1.0
   CoA + 2 H+ + 12-methyl-tetra-decanoyl-ACP <-> fa4coa + ACP  (cytosol)
   Genes: 1226334_._3_._peg_._373

96. 12-methyl-tridecanoyl-ACP:[acyl-carrier-protein] transferase (rxn05455_c), EC 2.3.1.0
   CoA + 2 H+ + 12-methyl-tridecanoyl-ACP <-> fa1coa + ACP  (cytosol)
   Genes: 1226334_._3_._peg_._373

97. 15-methyl-hexa-decanoyl-ACP:[acyl-carrier-protein] transferase (rxn05454_c), EC 2.3.1.0
   CoA + 2 H+ + 15-methyl-hexa-decanoyl-ACP <-> fa11coa + ACP  (cytosol)
   Genes: 1226334_._3_._peg_._373

98. 14-methyl-pentadecanoyl-ACP:[acyl-carrier-protein] transferase (rxn05456_c), EC 2.3.1.0
   CoA + 2 H+ + 14-methyl-pentadecanoyl-ACP <-> fa6coa + ACP  (cytosol)
   Genes: 1226334_._3_._peg_._373

99. 3-methylbutanoyl-CoA:[acyl-carrier-protein] transferase (rxn05383_c), EC 2.3.1.0
   Isovaleryl-CoA + ACP <-> CoA + H+ + isovaleryl-ACP  (cytosol)
   Genes: 1226334_._3_._peg_._373

100. 3-methylbutanoyl-ACP:malonyl-[acyl-carrier-protein] C-acyltransferase (decarboxylating) (rxn05384_c), EC 2.3.1.0
   Malonyl-acyl-carrierprotein- + isovaleryl-ACP -> CO2 + ACP + 5-methyl-3-oxo-hexanoyl-ACP  (cytosol)
   Genes: 1226334_._3_._peg_._371 and 1226334_._3_._peg_._375

101. 5-methyl-3-oxo-hexanoyl-ACP:NADP+ oxidoreductase (rxn05385_c), EC 1.1.1.0
   NADPH + H+ + 5-methyl-3-oxo-hexanoyl-ACP -> NADP + 5-methyl-3-hydroxy-hexanoyl-ACP  (cytosol)

102. 5-methyl-3-hydroxy-hexanoyl-ACP hydro-lyase (rxn05386_c), EC 4.2.1.0
   5-methyl-3-hydroxy-hexanoyl-ACP -> H2O + 5-methyl-trans-hex-2-enoyl-ACP  (cytosol)

103. 5-methyl-trans-hex-2-enoyl-ACP:NAD+ oxidoreductase (A-specific) (rxn05439_c), EC 1.3.1.0
   NADH + H+ + 5-methyl-trans-hex-2-enoyl-ACP -> NAD + 5-methyl-hexanoyl-ACP  (cytosol)
   Genes: 1226334_._3_._peg_._381

104. 5-methyl-hexanoyl-ACP:malonyl-[acyl-carrier-protein] C-acyltransferase (decarboxylating) (rxn05388_c), EC 2.3.1.0
   Malonyl-acyl-carrierprotein- + 5-methyl-hexanoyl-ACP -> CO2 + ACP + 7-methyl-3-oxo-octanoyl-ACP  (cytosol)
   Genes: 1226334_._3_._peg_._371 and 1226334_._3_._peg_._375

105. 7-methyl-3-oxo-octanoyl-ACP:NADP+ oxidoreductase (rxn05389_c), EC 1.1.1.0
   NADPH + H+ + 7-methyl-3-oxo-octanoyl-ACP -> NADP + 7-methyl-3-hydroxy-octanoyl-ACP  (cytosol)

106. 7-methyl-3-hydroxy-octanoyl-ACP hydro-lyase (rxn05390_c), EC 4.2.1.0
   7-methyl-3-hydroxy-octanoyl-ACP -> H2O + 7-methyl-trans-oct-2-enoyl-ACP  (cytosol)

107. 7-methyl-trans-oct-2-enoyl-ACP:NAD+ oxidoreductase (A-specific) (rxn05440_c), EC 1.3.1.0
   NADH + H+ + 7-methyl-trans-oct-2-enoyl-ACP -> NAD + 7-methyl-octanoyl-ACP  (cytosol)
   Genes: 1226334_._3_._peg_._381

108. 7-methyl-octanoyl-ACP:malonyl-[acyl-carrier-protein] C-acyltransferase (decarboxylating) (rxn05392_c), EC 2.3.1.0
   Malonyl-acyl-carrierprotein- + 7-methyl-octanoyl-ACP -> CO2 + ACP + 9-methyl-3-oxo-decanoyl-ACP  (cytosol)
   Genes: 1226334_._3_._peg_._371 and 1226334_._3_._peg_._375

109. 9-methyl-3-oxo-decanoyl-ACP:NADP+ oxidoreductase (rxn05393_c), EC 1.1.1.0
   NADPH + H+ + 9-methyl-3-oxo-decanoyl-ACP -> NADP + 9-methyl-3-hydroxy-decanoyl-ACP  (cytosol)

110. 9-methyl-3-hydroxy-decanoyl-ACP hydro-lyase (rxn05394_c), EC 4.2.1.0
   9-methyl-3-hydroxy-decanoyl-ACP -> H2O + 9-methyl-trans-dec-2-enoyl-ACP  (cytosol)

111. 9-methyl-trans-dec-2-enoyl-ACP:NAD+ oxidoreductase (A-specific) (rxn05441_c), EC 1.3.1.0
   NADH + H+ + 9-methyl-trans-dec-2-enoyl-ACP -> NAD + 9-methyl-decanoyl-ACP  (cytosol)
   Genes: 1226334_._3_._peg_._381

112. 9-methyl-decanoyl-ACP:malonyl-[acyl-carrier-protein] C-acyltransferase (decarboxylating) (rxn05396_c), EC 2.3.1.0
   Malonyl-acyl-carrierprotein- + 9-methyl-decanoyl-ACP -> CO2 + ACP + 11-methyl-3-oxo-dodecanoyl-ACP  (cytosol)
   Genes: 1226334_._3_._peg_._371 and 1226334_._3_._peg_._375

113. 11-methyl-3-oxo-dodecanoyl-ACP:NADP+ oxidoreductase (rxn05397_c), EC 1.1.1.0
   NADPH + H+ + 11-methyl-3-oxo-dodecanoyl-ACP -> NADP + 11-methyl-3-hydroxy-dodecanoyl-ACP  (cytosol)

114. 11-methyl-3-hydroxy-dodecanoyl-ACP hydro-lyase (rxn05398_c), EC 4.2.1.0
   11-methyl-3-hydroxy-dodecanoyl-ACP -> H2O + 11-methyl-trans-dodec-2-enoyl-ACP  (cytosol)

115. 11-methyl-trans-dodec-2-enoyl-ACP:NAD+ oxidoreductase (A-specific) (rxn05442_c), EC 1.3.1.0
   NADH + H+ + 11-methyl-trans-dodec-2-enoyl-ACP -> NAD + 11-methyl-dodecanoyl-ACP  (cytosol)
   Genes: 1226334_._3_._peg_._381

116. 11-methyl-dodecanoyl-ACP:malonyl-[acyl-carrier-protein] C-acyltransferase (decarboxylating) (rxn05400_c), EC 2.3.1.0
   Malonyl-acyl-carrierprotein- + 11-methyl-dodecanoyl-ACP -> CO2 + ACP + 13-methyl-3-oxo-tetra-decanoyl-ACP  (cytosol)
   Genes: 1226334_._3_._peg_._371 and 1226334_._3_._peg_._375

117. 13-methyl-3-oxo-tetra-decanoyl-ACP:NADP+ oxidoreductase (rxn05401_c), EC 1.1.1.0
   NADPH + H+ + 13-methyl-3-oxo-tetra-decanoyl-ACP -> NADP + 13-methyl-3-hydroxy-tetra-decanoyl-ACP  (cytosol)

118. 13-methyl-3-hydroxy-tetra-decanoyl-ACP hydro-lyase (rxn05402_c), EC 4.2.1.0
   13-methyl-3-hydroxy-tetra-decanoyl-ACP -> H2O + 13-methyl-trans-tetra-dec-2-enoyl-ACP  (cytosol)

119. 13-methyl-trans-tetra-dec-2-enoyl-ACP:NAD+ oxidoreductase (A-specific) (rxn05443_c), EC 1.3.1.0
   NADH + H+ + 13-methyl-trans-tetra-dec-2-enoyl-ACP -> NAD + 13-methyl-tetra-decanoyl-ACP  (cytosol)
   Genes: 1226334_._3_._peg_._381

120. 13-methyl-tetra-decanoyl-ACP:malonyl-[acyl-carrier-protein] C-acyltransferase (decarboxylating) (rxn05404_c), EC 2.3.1.0
   Malonyl-acyl-carrierprotein- + 13-methyl-tetra-decanoyl-ACP -> CO2 + ACP + 15-methyl-3-oxo-hexa-decanoyl-ACP  (cytosol)
   Genes: 1226334_._3_._peg_._371 and 1226334_._3_._peg_._375

121. 15-methyl-3-oxo-hexa-decanoyl-ACP:NADP+ oxidoreductase (rxn05405_c), EC 1.1.1.0
   NADPH + H+ + 15-methyl-3-oxo-hexa-decanoyl-ACP -> NADP + 15-methyl-3-hydroxy-hexa-decanoyl-ACP  (cytosol)

122. 15-methyl-3-hydroxy-hexa-decanoyl-ACP hydro-lyase (rxn05406_c), EC 4.2.1.0
   15-methyl-3-hydroxy-hexa-decanoyl-ACP -> H2O + 15-methyl-trans-hexa-dec-2-enoyl-ACP  (cytosol)

123. 15-methyl-trans-hexa-dec-2-enoyl-ACP:NAD+ oxidoreductase (A-specific) (rxn05444_c), EC 1.3.1.0
   NADH + H+ + 15-methyl-trans-hexa-dec-2-enoyl-ACP -> NAD + 15-methyl-hexa-decanoyl-ACP  (cytosol)
   Genes: 1226334_._3_._peg_._381

124. 4-methyl-3-oxo-hexanoyl-ACP:NADP+ oxidoreductase (rxn05360_c), EC 1.1.1.0
   NADPH + H+ + 4-methyl-3-oxo-hexanoyl-ACP -> NADP + 4-methyl-3-hydroxy-hexanoyl-ACP  (cytosol)

125. 4-methyl-3-hydroxy-hexanoyl-ACP hydro-lyase (rxn05361_c), EC 4.2.1.0
   4-methyl-3-hydroxy-hexanoyl-ACP -> H2O + 4-methyl-trans-hex-2-enoyl-ACP  (cytosol)

126. 4-methyl-trans-hex-2-enoyl-ACP:NAD+ oxidoreductase (A-specific) (rxn05433_c), EC 1.3.1.0
   NADH + H+ + 4-methyl-trans-hex-2-enoyl-ACP -> NAD + 4-methyl-hexanoyl-ACP  (cytosol)
   Genes: 1226334_._3_._peg_._381

127. 4-methyl-hexanoyl-ACP:malonyl-[acyl-carrier-protein] C-acyltransferase (decarboxylating) (rxn05363_c), EC 2.3.1.0
   Malonyl-acyl-carrierprotein- + 4-methyl-hexanoyl-ACP -> CO2 + ACP + 6-methyl-3-oxo-octanoyl-ACP  (cytosol)
   Genes: 1226334_._3_._peg_._371 and 1226334_._3_._peg_._375

128. 6-methyl-3-oxo-octanoyl-ACP:NADP+ oxidoreductase (rxn05364_c), EC 1.1.1.0
   NADPH + H+ + 6-methyl-3-oxo-octanoyl-ACP -> NADP + 6-methyl-3-hydroxy-octanoyl-ACP  (cytosol)

129. 6-methyl-3-hydroxy-octanoyl-ACP hydro-lyase (rxn05365_c), EC 4.2.1.0
   6-methyl-3-hydroxy-octanoyl-ACP -> H2O + 6-methyl-trans-oct-2-enoyl-ACP  (cytosol)

130. 6-methyl-trans-oct-2-enoyl-ACP:NAD+ oxidoreductase (A-specific) (rxn05434_c), EC 1.3.1.0
   NADH + H+ + 6-methyl-trans-oct-2-enoyl-ACP -> NAD + 6-methyl-octanoyl-ACP  (cytosol)
   Genes: 1226334_._3_._peg_._381

131. 6-methyl-octanoyl-ACP:malonyl-[acyl-carrier-protein] C-acyltransferase (decarboxylating) (rxn05367_c), EC 2.3.1.0
   Malonyl-acyl-carrierprotein- + 6-methyl-octanoyl-ACP -> CO2 + ACP + 8-methyl-3-oxo-decanoyl-ACP  (cytosol)
   Genes: 1226334_._3_._peg_._371 and 1226334_._3_._peg_._375

132. 8-methyl-3-oxo-decanoyl-ACP:NADP+ oxidoreductase (rxn05368_c), EC 1.1.1.0
   NADPH + H+ + 8-methyl-3-oxo-decanoyl-ACP -> NADP + 8-methyl-3-hydroxy-decanoyl-ACP  (cytosol)

133. 8-methyl-3-hydroxy-decanoyl-ACP hydro-lyase (rxn05369_c), EC 4.2.1.0
   8-methyl-3-hydroxy-decanoyl-ACP -> H2O + 8-methyl-trans-dec-2-enoyl-ACP  (cytosol)

134. 8-methyl-trans-dec-2-enoyl-ACP:NAD+ oxidoreductase (A-specific) (rxn05435_c), EC 1.3.1.0
   NADH + H+ + 8-methyl-trans-dec-2-enoyl-ACP -> NAD + 8-methyl-decanoyl-ACP  (cytosol)
   Genes: 1226334_._3_._peg_._381

135. 8-methyl-decanoyl-ACP:malonyl-[acyl-carrier-protein] C-acyltransferase (decarboxylating) (rxn05371_c), EC 2.3.1.0
   Malonyl-acyl-carrierprotein- + 8-methyl-decanoyl-ACP -> CO2 + ACP + 10-methyl-3-oxo-dodecanoyl-ACP  (cytosol)
   Genes: 1226334_._3_._peg_._371 and 1226334_._3_._peg_._375

136. 10-methyl-3-oxo-dodecanoyl-ACP:NADP+ oxidoreductase (rxn05372_c), EC 1.1.1.0
   NADPH + H+ + 10-methyl-3-oxo-dodecanoyl-ACP -> NADP + 10-methyl-3-hydroxy-dodecanoyl-ACP  (cytosol)